beta-Alanine metabolism in Monodelphis domestica
Subsystem of Path2Models BMID000000140292, a genome-scale metabolic model of Monodelphis domestica. It holds 23 reactions and 28 genes.
The model assigns no subsystems; reactions are grouped by the KEGG pathway of their KEGG reaction, so a group may be only a fragment of its pathway. Arrows are two-way because the pipeline did not curate directions.

1. 5,6-Dihydrouracil:NADP+ oxidoreductase (MNXR1810_i), EC 1.3.1.1, 1.3.1.2
   H(+) + uracil + NADPH <-> NADP(+) + 5,6-dihydrouracil  (intracellular)
   Genes: DPYD
   KEGG R00978

2. 5,6-Dihydrouracil amidohydrolase (MNXR1580_i), EC 3.5.2.2
   H2O + 5,6-dihydrouracil <-> H(+) + N-carbamoyl-beta-alaninate  (intracellular)
   Genes: DPYS
   KEGG R02269

3. N-Carbamoyl-beta-alanine amidohydrolase (MNXR5290_i), EC 3.5.1.6
   2 H(+) + H2O + N-carbamoyl-beta-alaninate <-> CO(2) + beta-alanine zwitterion + NH4(+)  (intracellular)
   Genes: UPB1
   KEGG R00905

4. Nalpha-(beta-alanyl)-L-histidine hydrolase (MNXR3788_i), EC 3.4.13.18, 3.4.13.20, 3.4.13.3
   carnosine zwitterion + H2O <-> L-histidine zwitterion + beta-alanine zwitterion  (intracellular)
   Genes: CNDP2 or CNDP1
   KEGG R01166

5. L-histidine:beta-alanine ligase (AMP-forming) (MNXR5705_i), EC 6.3.2.11
   H(+) + diphosphate(3-) + AMP + carnosine zwitterion <-> L-histidine zwitterion + beta-alanine zwitterion + ATP  (intracellular)
   Genes: LOC100028997
   KEGG R01164

6. N(pai)-methyl-L-histidine:beta-alanine ligase (AMP-forming) (MNXR15300_i), EC 3.4.13.20, 6.3.2.11
   H(+) + diphosphate(3-) + AMP + anserine zwitterion <-> beta-alanine zwitterion + ATP + N(pros)-methyl-L-histidine  (intracellular)
   Genes: LOC100028997
   KEGG R03286

7. beta-Alanyl-N(pai)-methyl-L-histidine hydrolase (MNXR10737_i), EC 3.4.13.20, 3.4.13.5
   H2O + anserine zwitterion <-> beta-alanine zwitterion + N(pros)-methyl-L-histidine  (intracellular)
   Genes: CNDP1
   KEGG R03288

8. beta-alanine:2-oxoglutarate aminotransferase (MNXR32735_i), EC 2.6.1.19, 2.6.1.55
   3-oxopropanoate + L-glutamate <-> beta-alanine zwitterion + 2-oxoglutarate  (intracellular)
   Genes: ABAT
   KEGG R00908

9. L-arginine:beta-alanine ligase (AMP-forming) (MNXR59207_i), EC 6.3.2.11
   H(+) + diphosphate(3-) + AMP + beta-Alanyl-L-arginine <-> beta-alanine zwitterion + ATP + L-argininium(1+)  (intracellular)
   Genes: LOC100028997
   KEGG R00912

10. L-aspartate 1-carboxy-lyase (beta-alanine-forming) (MNXR855_i), EC 4.1.1.11, 4.1.1.15
   H(+) + L-aspartate(1-) <-> CO(2) + beta-alanine zwitterion  (intracellular)
   Genes: GAD1 or LOC100024319
   KEGG R00489

11. 3-aminopropanal:NAD+ oxidoreductase (MNXR938_i), EC 1.2.1.-, 1.2.1.19, 1.2.1.3, 1.2.1.5, 1.2.1.8
   H2O + 3-ammoniopropanal + NAD(+) <-> 2 H(+) + NADH(2-) + beta-alanine zwitterion  (intracellular)
   Genes: ALDH7A1 or ALDH3A2 or ALDH9A1 or ALDH2 or ALDH1B1 or ALDH3B1 or LOC100020100 or LOC100020131 or ALDH1A3
   KEGG R00904

12. L-lysine:beta-alanine ligase (AMP-forming) (MNXR59205_i), EC 6.3.2.11
   H(+) + diphosphate(3-) + AMP + beta-Alanyl-L-lysine <-> beta-alanine zwitterion + ATP + L-lysinium(1+)  (intracellular)
   Genes: LOC100028997
   KEGG R00910

13. L-Alanine:3-oxopropanoate aminotransferase (MNXR738_i), EC 2.6.1.18
   3-oxopropanoate + L-alanine zwitterion <-> beta-alanine zwitterion + pyruvate  (intracellular)
   Genes: ABAT
   KEGG R00907

14. 4-aminobutanal:NAD+ 1-oxidoreductase (MNXR337_i), EC 1.2.1.-, 1.2.1.19, 1.2.1.3
   H2O + 4-ammoniobutanal + NAD(+) <-> 2 H(+) + NADH(2-) + 4-aminobutanoate  (intracellular)
   Genes: ALDH7A1 or ALDH3A2 or ALDH9A1 or ALDH2 or ALDH1B1
   KEGG R02549

15. 3-Oxopropanoate:NAD+ oxidoreductase (decarboxylating, CoA-acetylating) (MNXR3607_i), EC 1.2.1.-, 1.2.1.18, 1.2.1.27
   CoA + 3-oxopropanoate + NAD(+) <-> NADH(2-) + CO(2) + acetyl-CoA(4-)  (intracellular)
   Genes: ALDH6A1
   KEGG R00705

16. malonyl-CoA carboxy-lyase (acetyl-CoA-forming) (MNXR3439_i), EC 4.1.1.9
   H(+) + malonyl-CoA(5-) <-> CO(2) + acetyl-CoA(4-)  (intracellular)
   Genes: MLYCD
   KEGG R00233

17. 3-Oxopropanoate:NADP+ oxidoreductase (decarboxylating, CoA-acetylating) (MNXR5704_i), EC 1.2.1.-, 1.2.1.18
   CO(2) + acetyl-CoA(4-) + NADPH <-> CoA + 3-oxopropanoate + NADP(+)  (intracellular)
   Genes: ALDH6A1
   KEGG R00706

18. 5,6-Dihydrouracil:NAD+ oxidoreductase (MNXR5810_i), EC 1.3.1.1
   H(+) + NADH(2-) + uracil <-> 5,6-dihydrouracil + NAD(+)  (intracellular)
   Genes: DPYD
   KEGG R00977

19. primary-amine oxidase (MNXR17_i), EC 1.4.3.21, 1.4.3.22, 1.4.3.6
   H2O + propane-1,3-diamine + dioxygen <-> NH4(+) + hydrogen peroxide + 3-ammoniopropanal  (intracellular)
   Genes: 100011196 or LOC100011232
   KEGG R03139

20. S-adenosylmethioninamine:spermidine 3-aminopropyltransferase (MNXR4895_i), EC 2.5.1.16, 2.5.1.22
   H(+) + 5'-S-methyl-5'-thioadenosine + spermine(4+) <-> spermidine(3+) + S-adenosylmethioninaminium  (intracellular)
   Genes: SMS or SRM
   KEGG R02869

21. Propanoyl-CoA:(acceptor) 2,3-oxidoreductase (MNXR55842_i), EC 1.3.8.7, 1.3.99.3
   H(+) + propionyl-CoA(4-) + FAD <-> H(+) + FADH2 + acryloyl-CoA(4-)  (intracellular)
   Genes: ACADM
   KEGG R00924

22. 3-Hydroxypropionyl-CoA hydro-lyase (MNXR4458_i), EC 4.2.1.116, 4.2.1.17
   H2O + acryloyl-CoA(4-) <-> 3-hydroxypropanoyl-CoA(4-)  (intracellular)
   Genes: ECHS1 or HADHA
   KEGG R03045

23. R03158 (MNXR160_i), EC 3.1.2.4
   H(+) + CoA + 3-hydroxypropanoate <-> 3-hydroxypropanoyl-CoA(4-) + H2O  (intracellular)
   Genes: HIBCH
   KEGG R03158